# Protein processing in endoplasmic reticulum - Cellulophaga lytica DSM 7489
KEGG pathway cly04141
Organism: Cellulophaga lytica DSM 7489 (Prokaryotes > Bacteria > Bacteroidota > Cellulophaga)
Projected from a reference pathway through KEGG orthologs, so not all of it need apply to this organism.
Class: Genetic Information Processing > Folding, sorting and degradation

Genes
  Celly_0492: Heat shock protein Hsp90 [K04079]
  Celly_0101: heat shock protein Hsp20 [K13993]
  Celly_2862: heat shock protein Hsp20 [K13993]
